1196186.3 (emmamglass/PATHGENN): Biotin metabolism
Organism: Listeria monocytogenes serotype 1/2a str. 08-7669
3 reactions and 3 genes.
The model file names no subsystems; reactions are grouped by the subsystem or pathway that their identifiers have in BiGG, VMH, KEGG or MetaCyc, so a group may be only a fragment of its pathway.
Identifiers like lmo:lmo1904 are KEGG genes, often of other species, which seem to stand in for this genome's matching genes.

reaction | equation | compartment | EC | gene rule | PMID
rxn00792_c: Biotin:CoA ligase (AMP-forming) | BIOT + ATP -> Biotinyl-5-AMP + PPi | cytosol | 6.2.1.11, 6.3.4.10, 6.3.4.11 | lmo:lmo1904 or wci:WS105_0555 | -
rxn06864_c: Biotinyl-5'-AMP:apo-[carboxylase] ligase (AMP-forming) | Apo-[carboxylase] + Biotinyl-5-AMP <-> AMP + Holo-[carboxylase] + 2 H+ | cytosol | 6.3.4.10, 6.3.4.11, 6.3.4.15 | lmo:lmo1904 or wci:WS105_0555 | -
rxn27785_c: 7,8-Diaminononanoate:carbon-dioxide cyclo-ligase | 7-8-Diaminononanoate + ATP + CO2 -> Dethiobiotin + ADP + Phosphate + 3 H+ | cytosol | 6.3.3.3 | sgl:SG1466 | -